One subsystem of nodulatedPlant (diCenzo-Lab/011_2023_Soybean_FBA), a genome-scale metabolic model of an organism or community that the file does not name: 32 reactions and 35 genes.
The model file names no subsystems; reactions are grouped by the subsystem or pathway that their identifiers have in BiGG, VMH, KEGG or MetaCyc, so a group may be only a fragment of its pathway.

- Bacteroid_3hdecACP ⇌ Bacteroid_h2o + Bacteroid_tdec2eACP in the cytosol. Bacteroid_3HAD100, no gene assigned.
- Bacteroid_h2o + Bacteroid_palmACP → Bacteroid_ACP + Bacteroid_h + Bacteroid_hdca in the cytosol. Bacteroid_FA160ACPH, no gene assigned.
- Bacteroid_ACP + Bacteroid_accoa ⇌ Bacteroid_acACP + Bacteroid_coa in the cytosol. Bacteroid_ACOATA, no gene assigned.
- Bacteroid_acACP + Bacteroid_h + Bacteroid_malACP → Bacteroid_ACP + Bacteroid_actACP + Bacteroid_co2 in the cytosol. Bacteroid_KAS14, encoded by Bacteroid_bll5020 or Bacteroid_blr0770 or Bacteroid_bll2529.
- Bacteroid_ACP + Bacteroid_malcoa ⇌ Bacteroid_coa + Bacteroid_malACP in the cytosol. Bacteroid_MCOATA, encoded by Bacteroid_bll0263 or Bacteroid_bll1271 or Bacteroid_blr4082.
- Bacteroid_h + Bacteroid_malACP + Bacteroid_ocACP → Bacteroid_3odecACP + Bacteroid_ACP + Bacteroid_co2 in the cytosol. Bacteroid_3OAS100, encoded by Bacteroid_blr0770 or (Bacteroid_bll2529 or Bacteroid_bll3808 or Bacteroid_bll3809 or Bacteroid_blr4085).
- Bacteroid_3hdecACP + Bacteroid_nadp ⇌ Bacteroid_3odecACP + Bacteroid_h + Bacteroid_nadph in the cytosol. Bacteroid_3OAR100, encoded by Bacteroid_bll1230 or Bacteroid_bll1494 or Bacteroid_bll2747 or Bacteroid_bll3028 or Bacteroid_bll3655 or Bacteroid_bll3913 or Bacteroid_bll4020 or Bacteroid_bll6359 or Bacteroid_bll7782 or Bacteroid_bll7880 or Bacteroid_bll7886 or Bacteroid_blr1495 or Bacteroid_blr1893 or Bacteroid_blr3451 or Bacteroid_blr4083 or Bacteroid_blr5634 or Bacteroid_blr5975 or Bacteroid_blr6288 or Bacteroid_blr7888.
- Bacteroid_3hddecACP + Bacteroid_nadp ⇌ Bacteroid_3oddecACP + Bacteroid_h + Bacteroid_nadph in the cytosol. Bacteroid_3OAR120, encoded by Bacteroid_bll1230 or Bacteroid_bll1494 or Bacteroid_bll2747 or Bacteroid_bll3028 or Bacteroid_bll3655 or Bacteroid_bll3913 or Bacteroid_bll4020 or Bacteroid_bll6359 or Bacteroid_bll7782 or Bacteroid_bll7880 or Bacteroid_bll7886 or Bacteroid_blr1495 or Bacteroid_blr1893 or Bacteroid_blr3451 or Bacteroid_blr4083 or Bacteroid_blr5634 or Bacteroid_blr5975 or Bacteroid_blr6288 or Bacteroid_blr7888.
- Bacteroid_3hmrsACP + Bacteroid_nadp ⇌ Bacteroid_3omrsACP + Bacteroid_h + Bacteroid_nadph in the cytosol. Bacteroid_3OAR140, encoded by Bacteroid_bll1230 or Bacteroid_bll1494 or Bacteroid_bll2747 or Bacteroid_bll3028 or Bacteroid_bll3655 or Bacteroid_bll3913 or Bacteroid_bll4020 or Bacteroid_bll6359 or Bacteroid_bll7782 or Bacteroid_bll7880 or Bacteroid_bll7886 or Bacteroid_blr1495 or Bacteroid_blr1893 or Bacteroid_blr3451 or Bacteroid_blr4083 or Bacteroid_blr5634 or Bacteroid_blr5975 or Bacteroid_blr6288 or Bacteroid_blr7888.
- Bacteroid_3hpalmACP + Bacteroid_nadp ⇌ Bacteroid_3opalmACP + Bacteroid_h + Bacteroid_nadph in the cytosol. Bacteroid_3OAR160, encoded by Bacteroid_bll1230 or Bacteroid_bll1494 or Bacteroid_bll2747 or Bacteroid_bll3028 or Bacteroid_bll3655 or Bacteroid_bll3913 or Bacteroid_bll4020 or Bacteroid_bll6359 or Bacteroid_bll7782 or Bacteroid_bll7880 or Bacteroid_bll7886 or Bacteroid_blr1495 or Bacteroid_blr1893 or Bacteroid_blr3451 or Bacteroid_blr4083 or Bacteroid_blr5634 or Bacteroid_blr5975 or Bacteroid_blr6288 or Bacteroid_blr7888.
- Bacteroid_3hhexACP + Bacteroid_nadp ⇌ Bacteroid_3ohexACP + Bacteroid_h + Bacteroid_nadph in the cytosol. Bacteroid_3OAR60, encoded by Bacteroid_bll1230 or Bacteroid_bll1494 or Bacteroid_bll2747 or Bacteroid_bll3028 or Bacteroid_bll3655 or Bacteroid_bll3913 or Bacteroid_bll4020 or Bacteroid_bll6359 or Bacteroid_bll7782 or Bacteroid_bll7880 or Bacteroid_bll7886 or Bacteroid_blr1495 or Bacteroid_blr1893 or Bacteroid_blr3451 or Bacteroid_blr4083 or Bacteroid_blr5634 or Bacteroid_blr5975 or Bacteroid_blr6288 or Bacteroid_blr7888.
- Bacteroid_3hoctACP + Bacteroid_nadp ⇌ Bacteroid_3ooctACP + Bacteroid_h + Bacteroid_nadph in the cytosol. Bacteroid_3OAR80, encoded by Bacteroid_bll1230 or Bacteroid_bll1494 or Bacteroid_bll2747 or Bacteroid_bll3028 or Bacteroid_bll3655 or Bacteroid_bll3913 or Bacteroid_bll4020 or Bacteroid_bll6359 or Bacteroid_bll7782 or Bacteroid_bll7880 or Bacteroid_bll7886 or Bacteroid_blr1495 or Bacteroid_blr1893 or Bacteroid_blr3451 or Bacteroid_blr4083 or Bacteroid_blr5634 or Bacteroid_blr5975 or Bacteroid_blr6288 or Bacteroid_blr7888.
- Bacteroid_dcaACP + Bacteroid_h + Bacteroid_malACP → Bacteroid_3oddecACP + Bacteroid_ACP + Bacteroid_co2 in the cytosol. Bacteroid_3OAS120, encoded by Bacteroid_blr0770 or (Bacteroid_bll2529 or Bacteroid_bll3808 or Bacteroid_bll3809 or Bacteroid_blr4085).
- Bacteroid_ddcaACP + Bacteroid_h + Bacteroid_malACP → Bacteroid_3omrsACP + Bacteroid_ACP + Bacteroid_co2 in the cytosol. Bacteroid_3OAS140, encoded by Bacteroid_blr0770 or (Bacteroid_bll2529 or Bacteroid_bll3808 or Bacteroid_bll3809 or Bacteroid_blr4085).
- Bacteroid_h + Bacteroid_malACP + Bacteroid_myrsACP → Bacteroid_3opalmACP + Bacteroid_ACP + Bacteroid_co2 in the cytosol. Bacteroid_3OAS160, encoded by Bacteroid_blr0770 or (Bacteroid_bll2529 or Bacteroid_bll3808 or Bacteroid_bll3809 or Bacteroid_blr4085).
- Bacteroid_butACP + Bacteroid_h + Bacteroid_malACP → Bacteroid_3ohexACP + Bacteroid_ACP + Bacteroid_co2 in the cytosol. Bacteroid_3OAS60, encoded by Bacteroid_blr0770 or (Bacteroid_bll2529 or Bacteroid_bll3808 or Bacteroid_bll3809 or Bacteroid_blr4085).
- Bacteroid_h + Bacteroid_hexACP + Bacteroid_malACP → Bacteroid_3ooctACP + Bacteroid_ACP + Bacteroid_co2 in the cytosol. Bacteroid_3OAS80, encoded by Bacteroid_blr0770 or (Bacteroid_bll2529 or Bacteroid_bll3808 or Bacteroid_bll3809 or Bacteroid_blr4085).
- Bacteroid_h + Bacteroid_nadh + Bacteroid_tdec2eACP ⇌ Bacteroid_dcaACP + Bacteroid_nad in the cytosol. Bacteroid_EAR100x, encoded by Bacteroid_blr0771 or Bacteroid_blr2629 or Bacteroid_blr3459.
- Bacteroid_h + Bacteroid_nadh + Bacteroid_tddec2eACP ⇌ Bacteroid_ddcaACP + Bacteroid_nad in the cytosol. Bacteroid_EAR120x, encoded by Bacteroid_blr0771 or Bacteroid_blr2629 or Bacteroid_blr3459.
- Bacteroid_h + Bacteroid_nadh + Bacteroid_tmrs2eACP ⇌ Bacteroid_myrsACP + Bacteroid_nad in the cytosol. Bacteroid_EAR140x, encoded by Bacteroid_blr0771 or Bacteroid_blr2629 or Bacteroid_blr3459.
- Bacteroid_but2eACP + Bacteroid_h + Bacteroid_nadh ⇌ Bacteroid_butACP + Bacteroid_nad in the cytosol. Bacteroid_EAR40x, encoded by Bacteroid_blr0771 or Bacteroid_blr2629 or Bacteroid_blr3459.
- Bacteroid_h + Bacteroid_nadh + Bacteroid_thex2eACP ⇌ Bacteroid_hexACP + Bacteroid_nad in the cytosol. Bacteroid_EAR60x, encoded by Bacteroid_blr0771 or Bacteroid_blr2629 or Bacteroid_blr3459.
- Bacteroid_h + Bacteroid_nadh + Bacteroid_toct2eACP ⇌ Bacteroid_nad + Bacteroid_ocACP in the cytosol. Bacteroid_EAR80x, encoded by Bacteroid_blr0771 or Bacteroid_blr2629 or Bacteroid_blr3459.
- Bacteroid_h + Bacteroid_nadh + Bacteroid_tpalm2eACP ⇌ Bacteroid_nad + Bacteroid_palmACP in the cytosol. Bacteroid_HMCAT, encoded by Bacteroid_blr0771 or Bacteroid_blr2629 or Bacteroid_blr3459.
- Bacteroid_3hbutACP + Bacteroid_nadp ⇌ Bacteroid_actACP + Bacteroid_h + Bacteroid_nadph in the cytosol. Bacteroid_HBUR1, encoded by Bacteroid_bll1230 or Bacteroid_bll1494 or Bacteroid_bll2747 or Bacteroid_bll3028 or Bacteroid_bll3655 or Bacteroid_bll3913 or Bacteroid_bll4020 or Bacteroid_bll6359 or Bacteroid_bll7782 or Bacteroid_bll7880 or Bacteroid_bll7886 or Bacteroid_blr1495 or Bacteroid_blr1893 or Bacteroid_blr3451 or Bacteroid_blr4083 or Bacteroid_blr5634 or Bacteroid_blr5975 or Bacteroid_blr6288 or Bacteroid_blr7888.
- Bacteroid_accoa + Bacteroid_malACP → Bacteroid_actACP + Bacteroid_co2 + Bacteroid_coa in the cytosol. Bacteroid_KAS15, encoded by Bacteroid_bll5020.
- Bacteroid_3hbutACP ⇌ Bacteroid_but2eACP + Bacteroid_h2o in the cytosol. Bacteroid_HBUHL1, encoded by (Bacteroid_bll3810 or Bacteroid_bll4851) or (Bacteroid_bll4346 or Bacteroid_blr0769).
- Bacteroid_3hddecACP → Bacteroid_h2o + Bacteroid_tddec2eACP in the cytosol. Bacteroid_3HAD120, encoded by (Bacteroid_bll3810 or Bacteroid_bll4851) or (Bacteroid_bll4346 or Bacteroid_blr0769).
- Bacteroid_3hmrsACP → Bacteroid_h2o + Bacteroid_tmrs2eACP in the cytosol. Bacteroid_3HAD140, encoded by (Bacteroid_bll3810 or Bacteroid_bll4851) or (Bacteroid_bll4346 or Bacteroid_blr0769).
- Bacteroid_3hpalmACP → Bacteroid_h2o + Bacteroid_tpalm2eACP in the cytosol. Bacteroid_3HAD160, encoded by (Bacteroid_bll3810 or Bacteroid_bll4851) or (Bacteroid_bll4346 or Bacteroid_blr0769).
- Bacteroid_3hhexACP → Bacteroid_h2o + Bacteroid_thex2eACP in the cytosol. Bacteroid_3HAD60, encoded by (Bacteroid_bll3810 or Bacteroid_bll4851) or (Bacteroid_bll4346 or Bacteroid_blr0769).
- Bacteroid_3hoctACP → Bacteroid_h2o + Bacteroid_toct2eACP in the cytosol. Bacteroid_3HAD80, encoded by (Bacteroid_bll3810 or Bacteroid_bll4851) or (Bacteroid_bll4346 or Bacteroid_blr0769).

Subsystem: bja00061